model (BioSystemsUM/merlinv4_paper): Valine, leucine, and isoleucine metabolism
Organism: Toxoplasma gondii ME49
7 reactions and 3 genes.
The model file names no subsystems; reactions are grouped by the subsystem or pathway that their identifiers have in BiGG, VMH, KEGG or MetaCyc, so a group may be only a fragment of its pathway.

1. L-Isoleucine+2-Oxoglutarate<=>(S)-3-Methyl-2-oxopentanoate+L-Glutamate (ILETA), EC 2.6.1.42
   L-Isoleucine_C6H13NO2 + 2-Oxoglutarate_C5H4O5 <-> (S)-3-Methyl-2-oxopentanoate_C6H9O3 + L-Glutamate_C5H8NO4  (4)
   Genes: TGME49_281500

2. L-Leucine+2-Oxoglutarate<=>L-Glutamate+4-Methyl-2-oxopentanoate (LEUTA), EC 2.6.1.6, 2.6.1.42, 2.6.1.67
   L-Leucine_C6H13NO2 + 2-Oxoglutarate_C5H4O5 <-> 4-Methyl-2-oxopentanoate_C6H9O3 + L-Glutamate_C5H8NO4  (4)
   Genes: TGME49_281500

3. L-Valine+2-Oxoglutarate<=>3-Methyl-2-oxobutanoate+L-Glutamate (VALTA), EC 2.6.1.6, 2.6.1.42
   L-Valine_C5H11NO2 + 2-Oxoglutarate_C5H4O5 <-> 3-Methyl-2-oxobutanoate_C5H7O3 + L-Glutamate_C5H8NO4  (4)
   Genes: TGME49_281500

4. 4-Methyl-2-oxopentanoate+CoenzymeA+Nicotinamideadeninedinucleotide<=>CO2CO2+Isovaleryl-CoA+Nicotinamideadeninedinucleotide-reduced (OIVD1m), EC 1.2.1.25
   Coenzyme A_C21H32N7O16P3S + Nicotinamide adenine dinucleotide_C21H26N7O14P2 + 4-Methyl-2-oxopentanoate_C6H9O3 <-> CO2 CO2_CO2 + Isovaleryl-CoA_C26H40N7O17P3S + Nicotinamide adenine dinucleotide - reduced_C21H27N7O14P2  (9)
   Genes: TGME49_314400

5. CoenzymeA+3-Methyl-2-oxobutanoate+Nicotinamideadeninedinucleotide<=>CO2CO2+Nicotinamideadeninedinucleotide-reduced+Isobutyryl-CoA (OIVD2m), EC 1.2.1.25
   Coenzyme A_C21H32N7O16P3S + 3-Methyl-2-oxobutanoate_C5H7O3 + Nicotinamide adenine dinucleotide_C21H26N7O14P2 <-> CO2 CO2_CO2 + Isobutyryl-CoA_C25H38N7O17P3S + Nicotinamide adenine dinucleotide - reduced_C21H27N7O14P2  (9)
   Genes: TGME49_314400

6. CoenzymeA+Nicotinamideadeninedinucleotide+(S)-3-Methyl-2-oxopentanoate<=>CO2CO2+Nicotinamideadeninedinucleotide-reduced+2-Methylbutanoyl-CoA (OIVD3m), EC 1.2.1.25
   Coenzyme A_C21H32N7O16P3S + Nicotinamide adenine dinucleotide_C21H26N7O14P2 + (S)-3-Methyl-2-oxopentanoate_C6H9O3 <-> CO2 CO2_CO2 + 2-Methylbutanoyl-CoA_C26H40N7O17P3S + Nicotinamide adenine dinucleotide - reduced_C21H27N7O14P2  (9)
   Genes: TGME49_314400

7. H2OH2O+(S)-3-Hydroxyisobutyryl-CoA=>3-Hydroxy-2-methylpropanoate+H++CoenzymeA (3HBCOAHL), EC 3.1.2.4
   H2O H2O_H2O + (S)-3-Hydroxyisobutyryl-CoA_C25H38N7O18P3S -> 3-Hydroxy-2-methylpropanoate_C4H7O3 + Coenzyme A_C21H32N7O16P3S + H+_H  (4)
   Genes: TGME49_224090